SRR9222231.asm1 (Gibbons-Lab/2021_microbiome_course_data): Glycolysis / Gluconeogenesis
Organism: an organism or community that the file does not name
30 reactions and 45 genes.
The model file names no subsystems; reactions are grouped by the subsystem or pathway that their identifiers have in BiGG, VMH, KEGG or MetaCyc, so a group may be only a fragment of its pathway.

reaction | equation | compartment | EC | gene rule | PMID
6-phospho-beta-glucosidase | H2O + Salicin 6-phosphate <-> 2-(Hydroxymethyl)phenol + D-Glucose 6-phosphate | cytosol | 3.2.1.86 | k79_58_105 | -
Glucose-6-phosphate phosphatase | D-Glucose 6-phosphate + H2O -> D-Glucose + Phosphate | cytosol | 3.1.3.58, 3.1.3.9 | k79_14_66 or k79_31_12 or k79_70_1 | -
Aldose 1-epimerase (glucose) | D-Glucose (glc__bD_c) <-> D-Glucose (glc__D_c) | cytosol | - | k79_59_52 | -
GalMr_2 | Alpha D-glucose <-> D-Glucose | cytosol | - | k79_22_8 | -
Hexokinase (D-glucose:ATP) | ATP + D-Glucose -> ADP + D-Glucose 6-phosphate + H+ | cytosol | 2.7.1.1, 2.7.1.2 | k79_112_24 or k79_11_13 or k79_70_1 or k79_83_95 | -
Glucose-6-phosphate isomerase | D-Glucose 6-phosphate <-> D-Fructose 6-phosphate | cytosol | 5.3.1.9 | k79_38_21 | -
Glucose 6 phosphate isomerase | Beta D glucose 6 phosphate <-> D-Fructose 6-phosphate | cytosol | 5.3.1.9 | k79_38_21 | -
Phosphofructokinase | ATP + D-Fructose 6-phosphate -> ADP + D-Fructose 1,6-bisphosphate + H+ | cytosol | 2.7.1.11 | k79_112_84 or k79_97_4 | -
Fructose-bisphosphate aldolase | D-Fructose 1,6-bisphosphate <-> Dihydroxyacetone phosphate + Glyceraldehyde 3-phosphate | cytosol | 4.1.2.13 | k79_83_13 or k79_99_23 | -
Triose-phosphate isomerase | Dihydroxyacetone phosphate <-> Glyceraldehyde 3-phosphate | cytosol | 5.3.1.1 | k79_102_87 or k79_102_88 or k79_75_42 | -
Glyceraldehyde-3-phosphate dehydrogenase | Glyceraldehyde 3-phosphate + NAD+ + Phosphate <-> 3-Phospho-D-glyceroyl phosphate + H+ + NADH | cytosol | 1.2.1.12, 1.2.1.59 | k79_102_85 | -
Glyceraldehyde-3-phosphate dehydrogenase (NAD(P)+) (phosphorylating) | 3-Phospho-D-glyceroyl phosphate + H+ + NADPH -> Glyceraldehyde 3-phosphate + NADP+ + Phosphate | cytosol | 1.2.1.13, 1.2.1.59 | k79_102_85 | -
Phosphoglycerate kinase | 3-Phospho-D-glycerate + ATP <-> 3-Phospho-D-glyceroyl phosphate + ADP | cytosol | 2.7.2.3 | k79_102_87 | -
Fructose-bisphosphatase | D-Fructose 1,6-bisphosphate + H2O -> D-Fructose 6-phosphate + Phosphate | cytosol | 3.1.3.11 | k79_102_2 or k79_48_52 or k79_93_37 | -
Glucose-6-phosphateisomerase,glycosome | Alpha-D-glucose 6 phosphate <-> D-Fructose 6-phosphate | cytosol | - | k79_38_21 | -
Alcohol dehydrogenase (ethanol, NADP) | Ethanol + NADP+ <-> Acetaldehyde + H+ + NADPH | cytosol | 1.1.1.1, 1.1.1.184, 1.1.1.2, 1.1.1.21, 1.1.1.71 | k79_58_102 | -
Enolase | D-Glycerate 2-phosphate <-> H2O + Phosphoenolpyruvate | cytosol | 4.2.1.11 | k79_120_27 | -
Pyruvate kinase | ADP + H+ + Phosphoenolpyruvate -> ATP + Pyruvate | cytosol | 2.7.1.40 | k79_102_228 or k79_112_83 | -
L-lactate dehydrogenase | L-Lactate + NAD+ <-> H+ + NADH + Pyruvate | cytosol | 1.1.1.27 | k79_58_33 or k79_58_73 or k79_83_94 | -
Pyruvate dehydrogenase | CoA + NAD+ + Pyruvate -> Acetyl-CoA + CO2 + NADH | cytosol | 1.2.1.51, 1.2.4.1, 1.8.1.4, 2.3.1.12 | k79_102_173 or k79_59_43 | -
Pyruvate-ferredoxin oxidoreductase | CoA + 2 Oxidized ferredoxin + Pyruvate -> Acetyl-CoA + CO2 + 2 Reduced ferredoxin + H+ | cytosol | 1.2.7.1, 1.2.7.11 | k79_65_148 | -
Phosphoenolpyruvate synthase | ATP + H2O + Pyruvate -> AMP + 2 H+ + Phosphoenolpyruvate + Phosphate | cytosol | 2.7.9.2 | k79_112_73 | -
Glucose-1-phosphatase | D-Glucose 1-phosphate + H2O -> D-Glucose + Phosphate | cytosol | 3.1.3.10 | k79_93_37 | -
Glucose-1-phosphatase | D-Glucose 1-phosphate + H2O -> D-Glucose + Phosphate | periplasm | 3.1.3.10 | k79_94_72 | -
Glucose-1-phosphate adenylyltransferase | ATP + D-Glucose 1-phosphate + H+ -> ADPglucose + Diphosphate | cytosol | 2.7.7.27 | k79_35_14 or k79_59_18 or k79_59_19 or k79_65_102 or k79_65_149 | -
Glucokinase/hexokinase (glc-A) | ATP + Alpha D-glucose -> ADP + Alpha-D-glucose 6 phosphate + H+ | cytosol | - | k79_112_24 or k79_70_1 | -
Phosphoglucomutase | D-Glucose 1-phosphate <-> Alpha-D-glucose 6 phosphate | cytosol | 5.4.2.2, 5.4.2.5 | k79_22_9 | -
Phosphoglycerate mutase | D-Glycerate 2-phosphate <-> 3-Phospho-D-glycerate | cytosol | 5.4.2.1, 5.4.2.11, 5.4.2.12 | k79_120_26 or k79_96_4 | -
1,4-alpha-glucan branching enzyme (glycogen -> bglycogen) | Glycogen C6H10O5 -> Branching glycogen | cytosol | 2.4.1.18 | k79_59_20 or k79_65_130 | -
Glycogen debranching enzyme (bglycogen -> glycogen) | Branching glycogen -> Glycogen C6H10O5 | cytosol | 2.4.1.18 | k79_65_121 or k79_65_130 or k79_96_66 | -

Genes: k79_58_105, k79_58_102, k79_120_27, k79_83_13, k79_99_23, k79_102_2, k79_48_52, k79_93_37, k79_94_72, k79_38_21, k79_14_66, k79_31_12, k79_70_1, k79_59_52, k79_102_85, k79_59_20, k79_65_130, k79_65_121, k79_96_66, k79_35_14, k79_59_18, k79_59_19, k79_65_102, k79_65_149, k79_112_24, k79_22_8, k79_11_13, k79_83_95, k79_58_33, k79_58_73, k79_83_94, k79_102_173, k79_59_43, k79_112_84, k79_97_4, k79_22_9, k79_102_87, k79_120_26, k79_96_4, k79_65_148, k79_112_73, k79_102_228, k79_112_83, k79_102_88, k79_75_42